SRR9274897.asm1 (Gibbons-Lab/2021_microbiome_course_data): Nicotinate and nicotinamide metabolism
Organism: an organism or community that the file does not name
3 reactions and 2 genes.
The model file names no subsystems; reactions are grouped by the subsystem or pathway that their identifiers have in BiGG, VMH, KEGG or MetaCyc, so a group may be only a fragment of its pathway.

reaction | equation | compartment | EC | gene rule | PMID
L-aspartate oxidase | L-Aspartate + NAD+ -> 2 H+ + Iminoaspartate + NADH | cytosol | 1.4.1.21 | k141_48_41 | -
L-aspartate oxidase | L-Aspartate + NADP+ -> 2 H+ + Iminoaspartate + NADPH | cytosol | 1.4.1.21 | k141_48_41 | -
NAPRTase (rev) | H+ + Nicotinate + 5-Phospho-alpha-D-ribose 1-diphosphate <-> Nicotinate D-ribonucleotide + Diphosphate | cytosol | 2.4.2.11 | k141_37_49 | -

Genes: k141_48_41, k141_37_49